Mada106 (Talon-Jost/SynCom): (S)-reticuline biosynthesis II
Organism: an organism or community that the file does not name
3 reactions and 5 genes.

1. L-Tyrosine,tetrahydrobiopterin:oxygen oxidoreductase (3-hydroxylating) (rxn01326_c0), EC 1.14.16.2
   O2 + L-Tyrosine + Tetrahydrobiopterin => H2O + Dihydrobiopterin + L-Dopa  (cytosol)
   Genes: gnl_DSMZ_unitig_0_quiver_consensus_2694053_2693163
   MetaNetX MNXR107188

2. 3,4-Dihydroxy-L-phenylalanine:2-oxoglutarate aminotransferase (rxn01496_c0), EC 2.6.1.49
   2-Oxoglutarate + L-Dopa <=> L-Glutamate + 3-(3,4-Dihydroxyphenyl)pyruvate  (cytosol)
   Genes: gnl_DSMZ_unitig_0_quiver_consensus_1021363_1022832 or gnl_DSMZ_unitig_0_quiver_consensus_1032989_1034404 or gnl_DSMZ_unitig_0_quiver_consensus_1567961_1566486 or gnl_DSMZ_unitig_0_quiver_consensus_2879809_2881311
   KEGG R02077; MetaNetX MNXR107300

3. L-tyrosine,tetrahydrobiopterin:oxygen oxidoreductase(3-hydroxylating) (rxn04990_c0), EC 1.14.16.2
   O2 + L-Tyrosine + Tetrahydrobiopterin => L-Dopa + 4a-Hydroxytetrahydrobiopterin  (cytosol)
   Genes: gnl_DSMZ_unitig_0_quiver_consensus_2694053_2693163
   MetaNetX MNXR110900

Genes: gnl_DSMZ_unitig_0_quiver_consensus_2694053_2693163, gnl_DSMZ_unitig_0_quiver_consensus_1021363_1022832, gnl_DSMZ_unitig_0_quiver_consensus_1032989_1034404, gnl_DSMZ_unitig_0_quiver_consensus_1567961_1566486, gnl_DSMZ_unitig_0_quiver_consensus_2879809_2881311